One subsystem of Path2Models BMID000000141800, a genome-scale metabolic model of Rhodopirellula baltica (strain SH1): 9 reactions and 5 genes.
The model assigns no subsystems; reactions are grouped by the KEGG pathway of their KEGG reaction, so a group may be only a fragment of its pathway. Arrows are two-way because the pipeline did not curate directions.

1. Pyridoxamine:oxygen oxidoreductase (deaminating), EC 1.4.3.5
   H2O + dioxygen + pyridoxaminium(1+) <=> NH4(+) + hydrogen peroxide + pyridoxal  (intracellular)
   Genes: RB10006

2. Pyridoxamine-5'-phosphate:oxygen oxidoreductase (deaminating), EC 1.4.3.5
   H2O + pyridoxamine 5'-phosphate(1-) + dioxygen <=> NH4(+) + pyridoxal 5'-phosphate + hydrogen peroxide  (intracellular)
   Genes: RB10006

3. Pyridoxine 5-phosphate:oxygen oxidoreductase, EC 1.4.3.5
   dioxygen + pyridoxine 5'-phosphate(2-) <=> pyridoxal 5'-phosphate + hydrogen peroxide  (intracellular)
   Genes: RB10006

4. Pyridoxine:oxygen oxidoreductase (deaminating), EC 1.1.3.12, 1.4.3.5
   dioxygen + pyridoxine <=> hydrogen peroxide + pyridoxal  (intracellular)
   Genes: RB10006

5. Pyridoxine:NADP+ 4-oxidoreductase, EC 1.1.1.65
   H(+) + pyridoxal + NADPH <=> pyridoxine + NADP(+)  (intracellular)
   Genes: RB10006

6. NAD-dependent threonine 4-phosphate dehydrogenase, EC 1.1.1.262
   2 H(+) + NADH(2-) + (2S)-2-amino-3-oxo-4-(phosphonatooxy)butanoate <=> 4-(phosphonooxy)-L-threonine + NAD(+)  (intracellular)
   Genes: RB7885

7. O-Phospho-4-hydroxy-L-threonine phospho-lyase (adding water), EC 4.2.3.1
   H2O + 4-(phosphonooxy)-L-threonine <=> 4-hydroxy-L-threonine + phosphate  (intracellular)
   Genes: RB10894

8. O-Phospho-4-hydroxy-L-threonine:2-oxoglutarate aminotransferase, EC 2.6.1.52
   2-oxoglutarate + 4-(phosphonooxy)-L-threonine <=> (R)-3-hydroxy-2-oxo-4-(phosphonatoooxy)butanoate + L-glutamate  (intracellular)
   Genes: RB6246

9. pyridoxine 5'-phosphate synthase, EC 2.6.99.2
   H(+) + 2 H2O + pyridoxine 5'-phosphate(2-) + phosphate <=> 3-ammonio-2-oxopropyl phosphate(1-) + 1-deoxy-D-xylulose 5-phosphate(2-)  (intracellular)
   Genes: RB536

Genes: RB10006, RB10894, RB7885, RB6246, RB536

Subsystem: Vitamin B6 metabolism